Metabolic pathways in an organism or community that the file does not name (part 3 of 4)
Subsystem of model_bp1 (SystemsBioinformatics/pub-data), a genome-scale metabolic model of an organism or community that the file does not name. It holds 579 reactions and 470 genes.

- 2,3,4,5-Tetrahydrodipicolinate + H2O + Succinyl-CoA ⇌ CoA + N-Succinyl-2-L-amino-6-oxoheptanedioate in the C 00001. R04365 (Succinyl-CoA+2,3,4,5-Tetrahydrodipicolinate+H2O<=>CoA+N-Succinyl-2-L-amino-6-oxoheptanedioate), encoded by BP1764. KEGG R04365.
- D-Aspartate + (4R)-4-Hydroxy-2-oxoglutarate ⇌ L-erythro-4-Hydroxyglutamate + Oxaloacetate in the C 00001. R05053 (D-Aspartate+(4R)-4-Hydroxy-2-oxoglutarate<=>Oxaloacetate+L-erythro-4-Hydroxyglutamate), encoded by BP0103 or BP0769. KEGG R05053.
- Citrate + CoA ⇌ Acetyl-CoA + H2O + Oxaloacetate in the C 00001. R00351 (Citrate+CoA<=>Acetyl-CoA+H2O+Oxaloacetate), encoded by BP2358 or BP1352. KEGG R00351.
- (S)-3-Hydroxy-3-methylglutaryl-CoA ⇌ Acetyl-CoA + Acetoacetate in the C 00001. R01360 ((S)-3-Hydroxy-3-methylglutaryl-CoA<=>Acetyl-CoA+Acetoacetate), encoded by BP3847 or BP3695 or BP0556. KEGG R01360.
- Acetyl-CoA + 2,3,4,5-Tetrahydrodipicolinate + H2O ⇌ CoA + N-Acetyl-L-2-amino-6-oxopimelate in the C 00001. R04364 (2,3,4,5-Tetrahydrodipicolinate+Acetyl-CoA+H2O<=>N-Acetyl-L-2-amino-6-oxopimelate+CoA), encoded by BP0092. KEGG R04364.
- Acetyl-CoA + L-2,4-Diaminobutanoate ⇌ CoA + N(gamma)-Acetyldiaminobutyrate in the C 00001. R06978 (L-2,4-Diaminobutanoate+Acetyl-CoA<=>N(gamma)-Acetyldiaminobutyrate+CoA), encoded by BP2215. KEGG R06978.
- Propanoyl-CoA + Acetyl-CoA ⇌ CoA + 2-Methylacetoacetyl-CoA in the C 00001. R00927 (Propanoyl-CoA+Acetyl-CoA<=>CoA+2-Methylacetoacetyl-CoA), encoded by BP0668 or BP1995 or BP0422 or BP2059 or BP2099 or BP0447 or BP0332. KEGG R00927.
- NAD+ + (2S,3S)-3-Hydroxy-2-methylbutanoyl-CoA ⇌ H+ + NADH + 2-Methylacetoacetyl-CoA in the C 00001. R04203 ((2S,3S)-3-Hydroxy-2-methylbutanoyl-CoA+NAD+<=>2-Methylacetoacetyl-CoA+NADH+H+), encoded by BP1917. KEGG R04203.
- Acetyl-CoA + Butanoyl-CoA ⇌ 3-Oxohexanoyl-CoA + CoA in the C 00001. R01177 (Acetyl-CoA+Butanoyl-CoA<=>CoA+3-Oxohexanoyl-CoA), encoded by BP1995 or BP0447 or BP0422 or BP2099 or BP0332 or BP0668 or BP2059. KEGG R01177.
- (S)-Hydroxyhexanoyl-CoA + NAD+ ⇌ 3-Oxohexanoyl-CoA + H+ + NADH in the C 00001. R04748 ((S)-Hydroxyhexanoyl-CoA+NAD+<=>3-Oxohexanoyl-CoA+NADH+H+), encoded by BP1917. KEGG R04748.
- CoA + Acetaldehyde + NAD+ ⇌ Acetyl-CoA + H+ + NADH in the C 00001. R00228 (Acetaldehyde+CoA+NAD+<=>Acetyl-CoA+NADH+H+), encoded by BP2669. KEGG R00228.
- NAD+ + (R)-3-Hydroxybutanoate ⇌ H+ + NADH + Acetoacetate in the C 00001. R01361 ((R)-3-Hydroxybutanoate+NAD+<=>Acetoacetate+NADH+H+), encoded by BP0229. KEGG R01361.
- (S)-Malate + NAD+ ⇌ H+ + NADH + Oxaloacetate in the C 00001. R00342 ((S)-Malate+NAD+<=>Oxaloacetate+NADH+H+), encoded by BP2365. KEGG R00342.
- NADP+ + 2 H2O + L-1-Pyrroline-3-hydroxy-5-carboxylate ⇌ L-erythro-4-Hydroxyglutamate + NADPH + H+ in the C 00001. R04445 (L-1-Pyrroline-3-hydroxy-5-carboxylate+NADP++2H2O<=>L-erythro-4-Hydroxyglutamate+NADPH+H+), encoded by BP0429 or BP2749. KEGG R04445.
- NAD+ + 2 H2O + L-1-Pyrroline-3-hydroxy-5-carboxylate ⇌ L-erythro-4-Hydroxyglutamate + H+ + NADH in the C 00001. R04444 (L-1-Pyrroline-3-hydroxy-5-carboxylate+NAD++2H2O<=>L-erythro-4-Hydroxyglutamate+NADH+H+), encoded by BP2749 or BP0429. KEGG R04444.
- Prephenate ⇌ CO2 + H2O + Phenylpyruvate in the C 00001. R01373 (Prephenate<=>Phenylpyruvate+H2O+CO2), encoded by BP1364. KEGG R01373.
- NAD+ + Prephenate ⇌ CO2 + H+ + NADH + 3-(4-Hydroxyphenyl)pyruvate in the C 00001. R01728 (Prephenate+NAD+<=>3-(4-Hydroxyphenyl)pyruvate+CO2+NADH+H+), encoded by BP0947. KEGG R01728.
- (R)-2,3-Dihydroxy-3-methylpentanoate ⇌ (S)-3-Methyl-2-oxopentanoic acid + H2O in the C 00001. R05070 ((R)-2,3-Dihydroxy-3-methylpentanoate<=>(S)-3-Methyl-2-oxopentanoicacid+H2O), encoded by BP0289. KEGG R05070.
- NAD+ + 3-Phospho-D-glycerate ⇌ H+ + NADH + 3-Phosphonooxypyruvate in the C 00001. R01513 (3-Phospho-D-glycerate+NAD+<=>3-Phosphonooxypyruvate+NADH+H+), encoded by BP3271. KEGG R01513.
- CO2 + 4-Methyl-2-oxopentanoate ⇌ (2S)-2-Isopropyl-3-oxosuccinate in the C 00001. R01652 (4-Methyl-2-oxopentanoate+CO2<=>(2S)-2-Isopropyl-3-oxosuccinate), encoded by BP1483. KEGG R01652.
- (2R,3S)-3-Isopropylmalate + NAD+ ⇌ H+ + NADH + (2S)-2-Isopropyl-3-oxosuccinate in the C 00001. R04426 ((2R,3S)-3-Isopropylmalate+NAD+<=>(2S)-2-Isopropyl-3-oxosuccinate+NADH+H+), encoded by BP1483. KEGG R04426.
- NADP+ + H2O + Succinate semialdehyde ⇌ NADPH + H+ + Succinate in the C 00001. R00714 (Succinatesemialdehyde+NADP++H2O<=>Succinate+NADPH+H+), encoded by BP3624 or BP1976 or BP0919 or BP0757. KEGG R00714.
- CoA + ATP + Succinate ⇌ ADP + Orthophosphate + Succinyl-CoA in the C 00001. R00405 (ATP+Succinate+CoA<=>ADP+Orthophosphate+Succinyl-CoA), encoded by BP2540 or BP2541. KEGG R00405.
- Succinyl-CoA + 3-Oxoadipate ⇌ Succinate + 3-Oxoadipyl-CoA in the C 00001. R02990 (Succinyl-CoA+3-Oxoadipate<=>Succinate+3-Oxoadipyl-CoA), encoded by BP0222 or BP1788 or BP0221 or BP1789. KEGG R02990.
- H2O + N-Succinyl-LL-2,6-diaminoheptanedioate ⇌ LL-2,6-Diaminoheptanedioate + Succinate in the C 00001. R02734 (N-Succinyl-LL-2,6-diaminoheptanedioate+H2O<=>Succinate+LL-2,6-Diaminoheptanedioate), encoded by BP1763. KEGG R02734.
- Isocitrate ⇌ Glyoxylate + Succinate in the C 00001. R00479 (Isocitrate<=>Succinate+Glyoxylate), encoded by BP2085. KEGG R00479.
- (S)-Ureidoglycolate ⇌ Urea + Glyoxylate in the C 00001. R00776 ((S)-Ureidoglycolate<=>Glyoxylate+Urea), encoded by BP0530 or BP1670. KEGG R00776.
- NADP+ + Glycolate ⇌ Glyoxylate + NADPH + H+ in the C 00001. R00465 (Glycolate+NADP+<=>Glyoxylate+NADPH+H+), encoded by BP3543 or BP2304. KEGG R00465.
- Oxygen + Glycolate ⇌ Glyoxylate + Hydrogen peroxide in the C 00001. R00475 (Glycolate+Oxygen<=>Glyoxylate+Hydrogenperoxide), encoded by BP3253. KEGG R00475.
- Urea + H2O ⇌ CO2 + 2 Ammonia in the C 00001. R00131 (Urea+H2O<=>CO2+2Ammonia), encoded by BP3171 or BP3169. KEGG R00131.
- H2O + L-Arginine ⇌ Urea + L-Ornithine in the C 00001. R00551 (L-Arginine+H2O<=>L-Ornithine+Urea), encoded by BP0538. KEGG R00551.
- NAD+ + H2O + Succinate semialdehyde ⇌ H+ + NADH + Succinate in the C 00001. R00713 (Succinatesemialdehyde+NAD++H2O<=>Succinate+NADH+H+), encoded by BP0757 or BP1976 or BP0919. KEGG R00713.
- LL-2,6-Diaminoheptanedioate ⇌ meso-2,6-Diaminoheptanedioate in the C 00001. R02735 (LL-2,6-Diaminoheptanedioate<=>meso-2,6-Diaminoheptanedioate), encoded by BP3074. KEGG R02735.
- meso-2,6-Diaminoheptanedioate ⇌ L-Lysine + CO2 in the C 00001. R00451 (meso-2,6-Diaminoheptanedioate<=>L-Lysine+CO2), encoded by BP3653. KEGG R00451.
- N6-(L-1,3-Dicarboxypropyl)-L-lysine + NAD+ + H2O ⇌ L-Lysine + H+ + NADH + 2-Oxoglutarate in the C 00001. R00715 (N6-(L-1,3-Dicarboxypropyl)-L-lysine+NAD++H2O<=>L-Lysine+2-Oxoglutarate+NADH+H+), encoded by BP0732 or BP3682. KEGG R00715.
- CoA + NAD+ + 2-Oxoglutarate ⇌ CO2 + H+ + NADH + Succinyl-CoA in the C 00001. R08549 (2-Oxoglutarate+CoA+NAD+<=>Succinyl-CoA+CO2+NADH+H+), encoded by BP0618 or BP0995 or BP1729 or BP1126. KEGG R08549.
- Succinyl-CoA + L-Homoserine ⇌ CoA + O-Succinyl-L-homoserine in the C 00001. R01777 (Succinyl-CoA+L-Homoserine<=>CoA+O-Succinyl-L-homoserine), encoded by BP0047. KEGG R01777.
- NAD+ + (3S)-3-Hydroxyadipyl-CoA ⇌ H+ + NADH + 3-Oxoadipyl-CoA in the C 00001. R06941 ((3S)-3-Hydroxyadipyl-CoA+NAD+<=>3-Oxoadipyl-CoA+NADH+H+), encoded by BP1917 or BP0217 or BP2038. KEGG R06941.
- ATP + 2-(Formamido)-N1-(5''-phosphoribosyl)acetamidine ⇌ ADP + Orthophosphate + Aminoimidazole ribotide in the C 00001. R04208 (ATP+2-(Formamido)-N1-(5'-phosphoribosyl)acetamidine<=>ADP+Orthophosphate+Aminoimidazoleribotide), encoded by BP0242. KEGG R04208.
- HCO3- + ATP + Aminoimidazole ribotide ⇌ 5-Carboxyamino-1-(5-phospho-D-ribosyl)imidazole + ADP + Orthophosphate in the C 00001. R07404 (ATP+Aminoimidazoleribotide+HCO3-<=>ADP+Orthophosphate+5-Carboxyamino-1-(5-phospho-D-ribosyl)imidazole), encoded by BP1527. KEGG R07404.
- 5-Carboxyamino-1-(5-phospho-D-ribosyl)imidazole ⇌ 1-(5-Phospho-D-ribosyl)-5-amino-4-imidazolecarboxylate in the C 00001. R07405 (5-Carboxyamino-1-(5-phospho-D-ribosyl)imidazole<=>1-(5-Phospho-D-ribosyl)-5-amino-4-imidazolecarboxylate), encoded by BP1526. KEGG R07405.
- L-Aspartate + ATP + Ammonia ⇌ L-Asparagine + Diphosphate + AMP in the C 00001. R00483 (ATP+L-Aspartate+Ammonia<=>AMP+Diphosphate+L-Asparagine), encoded by BP3146. KEGG R00483.
- Lipoylprotein + Glycine ⇌ S-Aminomethyldihydrolipoylprotein + CO2 in the C 00001. R03425 (Glycine+Lipoylprotein<=>S-Aminomethyldihydrolipoylprotein+CO2), encoded by BP0197. KEGG R03425.
- L-Threonine ⇌ Glycine + Acetaldehyde in the C 00001. R00751 (L-Threonine<=>Glycine+Acetaldehyde), encoded by BP2407. KEGG R00751.
- Oxygen + H2O + Sarcosine ⇌ Glycine + Formaldehyde + Hydrogen peroxide in the C 00001. R00610 (Sarcosine+H2O+Oxygen<=>Glycine+Formaldehyde+Hydrogenperoxide), encoded by BP2516 or BP2515 or BP2517 or BP2518 or BP0755. KEGG R00610.
- Glycine + ATP + 5-Phosphoribosylamine ⇌ ADP + 5''-Phosphoribosylglycinamide + Orthophosphate in the C 00001. R04144 (ATP+5-Phosphoribosylamine+Glycine<=>ADP+Orthophosphate+5'-Phosphoribosylglycinamide), encoded by BP2309. KEGG R04144.
- Ethanol + NAD+ ⇌ Acetaldehyde + H+ + NADH in the C 00001. R00754 (Ethanol+NAD+<=>Acetaldehyde+NADH+H+), encoded by BP2601 or BP2820. KEGG R00754.
- NADP+ + Acetaldehyde + H2O ⇌ NADPH + Acetate + H+ in the C 00001. R00711 (Acetaldehyde+NADP++H2O<=>Acetate+NADPH+H+), encoded by BP2678. KEGG R00711.
- Acetaldehyde + NAD+ + H2O ⇌ Acetate + H+ + NADH in the C 00001. R00710 (Acetaldehyde+NAD++H2O<=>Acetate+NADH+H+), encoded by BP0360 or BP2157 or BP2678. KEGG R00710.
- Phosphonoacetaldehyde + H2O ⇌ Acetaldehyde + Orthophosphate in the C 00001. R00747 (Phosphonoacetaldehyde+H2O<=>Acetaldehyde+Orthophosphate), encoded by BP2275. KEGG R00747.
- alpha-D-Glucosamine 1-phosphate ⇌ D-Glucosamine 6-phosphate in the C 00001. R02060 (alpha-D-Glucosamine1-phosphate<=>D-Glucosamine6-phosphate), encoded by BP1075. KEGG R02060.
- NADP+ + L-Proline ⇌ (S)-1-Pyrroline-5-carboxylate + NADPH + H+ in the C 00001. R01251 (L-Proline+NADP+<=>(S)-1-Pyrroline-5-carboxylate+NADPH+H+), encoded by BP1280. KEGG R01251.
- L-Proline + NAD+ ⇌ (S)-1-Pyrroline-5-carboxylate + H+ + NADH in the C 00001. R01248 (L-Proline+NAD+<=>(S)-1-Pyrroline-5-carboxylate+NADH+H+), encoded by BP1280. KEGG R01248.
- D-Ribose 5-phosphate ⇌ D-Ribulose 5-phosphate in the C 00001. R01056 (D-Ribose5-phosphate<=>D-Ribulose5-phosphate), encoded by BP2339. KEGG R01056.
- Chorismate ⇌ Prephenate in the C 00001. R01715 (Chorismate<=>Prephenate), encoded by BP0946. KEGG R01715.
- L-Arginine ⇌ CO2 + Agmatine in the C 00001. R00566 (L-Arginine<=>Agmatine+CO2), encoded by BP0190. KEGG R00566.
- NADPH + H+ + 3-Ketoglutaryl-[acp] methyl ester ⇌ NADP+ + 3-Hydroxyglutaryl-[acp] methyl ester in the C 00001. R10116 (3-Ketoglutaryl-[acp]methylester+NADPH+H+<=>3-Hydroxyglutaryl-[acp]methylester+NADP+), encoded by BP1671 or BP1128 or BP2726 or BP2554 or BP1222 or BP1672 or BP2441 or BP3010 or BP1132 or BP0466 or BP3244 or BP2094 or BP0813 or BP3542. KEGG R10116.
- 3-Hydroxyglutaryl-[acp] methyl ester ⇌ H2O + Enoylglutaryl-[acp] methyl ester in the C 00001. R10117 (3-Hydroxyglutaryl-[acp]methylester<=>Enoylglutaryl-[acp]methylester+H2O), encoded by BP1430. KEGG R10117.
- ATP + CMP ⇌ CDP + ADP in the C 00001. R00512 (ATP+CMP<=>ADP+CDP), encoded by BP0949. KEGG R00512.
- dGDP + ATP ⇌ dGTP + ADP in the C 00001. R01857 (ATP+dGDP<=>ADP+dGTP), encoded by BP2202. KEGG R01857.
- 2 D-Alanine + ATP ⇌ D-Alanyl-D-alanine + ADP + Orthophosphate in the C 00001. R01150 (ATP+2D-Alanine<=>ADP+Orthophosphate+D-Alanyl-D-alanine), encoded by BP3021. KEGG R01150.
- D-Alanyl-D-alanine + ATP + UDP-N-acetylmuramoyl-L-alanyl-gamma-D-glutamyl-L-lysine ⇌ ADP + Orthophosphate + UDPMurNAc(oyl-L-Ala-D-gamma-Glu-L-Lys-D-Ala-D-Ala) in the C 00001. R04573 (ATP+UDP-N-acetylmuramoyl-L-alanyl-gamma-D-glutamyl-L-lysine+D-Alanyl-D-alanine<=>ADP+Orthophosphate+UDPMurNAc(oyl-L-Ala-D-gamma-Glu-L-Lys-D-Ala-D-Ala)), encoded by BP3027. KEGG R04573.
- di-trans,poly-cis-Undecaprenyl phosphate + UDPMurNAc(oyl-L-Ala-D-gamma-Glu-L-Lys-D-Ala-D-Ala) ⇌ UMP + MurAc(oyl-L-Ala-D-gamma-Glu-L-Lys-D-Ala-D-Ala)-diphospho-undecaprenol in the C 00001. R05629 (UDPMurNAc(oyl-L-Ala-D-gamma-Glu-L-Lys-D-Ala-D-Ala)+di-trans,poly-cis-Undecaprenylphosphate<=>UMP+MurAc(oyl-L-Ala-D-gamma-Glu-L-Lys-D-Ala-D-Ala)-diphospho-undecaprenol), encoded by BP3026. KEGG R05629.
- UDP-2,3-bis(3-hydroxytetradecanoyl)glucosamine + H2O ⇌ UMP + Lipid X in the C 00001. R04549 (UDP-2,3-bis(3-hydroxytetradecanoyl)glucosamine+H2O<=>UMP+LipidX), encoded by BP2376. KEGG R04549.
- Lipid X + UDP-2,3-bis(3-hydroxytetradecanoyl)glucosamine ⇌ Lipid A disaccharide + UDP in the C 00001. R04606 (UDP-2,3-bis(3-hydroxytetradecanoyl)glucosamine+LipidX<=>UDP+LipidAdisaccharide), encoded by BP1432. KEGG R04606.
- ATP + 4-Amino-2-methyl-5-(phosphooxymethyl)pyrimidine ⇌ ADP + 4-Amino-5-hydroxymethyl-2-methylpyrimidine diphosphate in the C 00001. R04509 (ATP+4-Amino-2-methyl-5-(phosphooxymethyl)pyrimidine<=>ADP+4-Amino-5-hydroxymethyl-2-methylpyrimidinediphosphate), encoded by BP0317 or BP3598. KEGG R04509.
- ATP + Biotin ⇌ Diphosphate + Biotinyl-5''-AMP in the C 00001. R01074 (ATP+Biotin<=>Diphosphate+Biotinyl-5'-AMP), encoded by BP0098. KEGG R01074.
- Biotinyl-5''-AMP + Apo-[carboxylase] ⇌ AMP + Holo-[carboxylase] in the C 00001. R05145 (Biotinyl-5'-AMP+Apo-[carboxylase]<=>AMP+Holo-[carboxylase]), encoded by BP0098. KEGG R05145.
- D-Fructose 1,6-bisphosphate + H2O ⇌ D-Fructose 6-phosphate + Orthophosphate in the C 00001. R00762 (D-Fructose1,6-bisphosphate+H2O<=>D-Fructose6-phosphate+Orthophosphate), encoded by BP0868. KEGG R00762.
- ⇌ ADP + ATP in the C 00001. R00124 (ATP+ADP<=>ADP+ATP), encoded by BP2202. KEGG R00124.
- Phenylacetaldehyde + NADP+ + H2O ⇌ Phenylacetic acid + NADPH + H+ in the C 00001. R02537 (Phenylacetaldehyde+NADP++H2O<=>Phenylaceticacid+NADPH+H+), encoded by BP2678. KEGG R02537.
- Phenylacetaldehyde + NAD+ + H2O ⇌ Phenylacetic acid + H+ + NADH in the C 00001. R02536 (Phenylacetaldehyde+NAD++H2O<=>Phenylaceticacid+NADH+H+), encoded by BP2678. KEGG R02536.
- Maleylpyruvate ⇌ 3-Fumarylpyruvate in the C 00001. R03868 (Maleylpyruvate<=>3-Fumarylpyruvate), encoded by BP1238. KEGG R03868.
- Atrazine + H2O ⇌ Hydroxyatrazine + Hydrochloric acid in the C 00001. R05558 (Atrazine+H2O<=>Hydroxyatrazine+Hydrochloricacid), encoded by BP3669. KEGG R05558.
- Chloroacetic acid + H2O ⇌ Hydrochloric acid + Glycolate in the C 00001. R05287 (Chloroaceticacid+H2O<=>Glycolate+Hydrochloricacid), encoded by BP2017 or BP0523. KEGG R05287.
- cis-1,3-Dichloropropene + H2O ⇌ cis-3-Chloro-2-propene-1-ol + Hydrochloric acid in the C 00001. R05368 (cis-1,3-Dichloropropene+H2O<=>cis-3-Chloro-2-propene-1-ol+Hydrochloricacid), encoded by BP3096. KEGG R05368.
- 1,3,4,6-Tetrachloro-1,4-cyclohexadiene + H2O ⇌ 2,4,5-Trichloro-2,5-cyclohexadiene-1-ol + Hydrochloric acid in the C 00001. R05369 (1,3,4,6-Tetrachloro-1,4-cyclohexadiene+H2O<=>2,4,5-Trichloro-2,5-cyclohexadiene-1-ol+Hydrochloricacid), encoded by BP3096. KEGG R05369.
- 1,2-Dichloroethane + H2O ⇌ 2-Chloroethanol + Hydrochloric acid in the C 00001. R05284 (1,2-Dichloroethane+H2O<=>2-Chloroethanol+Hydrochloricacid), encoded by BP3096. KEGG R05284.
- trans-1,3-Dichloropropene + H2O ⇌ trans-3-Chloro-2-propene-1-ol + Hydrochloric acid in the C 00001. R05367 (trans-1,3-Dichloropropene+H2O<=>trans-3-Chloro-2-propene-1-ol+Hydrochloricacid), encoded by BP3096. KEGG R05367.
- 2,4,5-Trichloro-2,5-cyclohexadiene-1-ol + H2O ⇌ 2,5-Dichloro-2,5-cyclohexadiene-1,4-diol + Hydrochloric acid in the C 00001. R05370 (2,4,5-Trichloro-2,5-cyclohexadiene-1-ol+H2O<=>2,5-Dichloro-2,5-cyclohexadiene-1,4-diol+Hydrochloricacid), encoded by BP3096. KEGG R05370.
- Hydrochloric acid + 1,2,4-Trichlorobenzene ⇌ 1,3,4,6-Tetrachloro-1,4-cyclohexadiene in the C 00001. R05483 (1,2,4-Trichlorobenzene+Hydrochloricacid<=>1,3,4,6-Tetrachloro-1,4-cyclohexadiene), no gene assigned. KEGG R05483.
- trans-3-Chloro-2-propene-1-ol + NAD+ ⇌ H+ + NADH + trans-3-Chloroallyl aldehyde in the C 00001. R05233 (trans-3-Chloro-2-propene-1-ol+NAD+<=>trans-3-Chloroallylaldehyde+NADH+H+), encoded by BP2820 or BP2601. KEGG R05233.
- H2O + trans-3-Chloroallyl aldehyde ⇌ 2 H+ + trans-3-Chloroacrylic acid in the C 00001. R05237 (trans-3-Chloroallylaldehyde+H2O<=>trans-3-Chloroacrylicacid+2H+), encoded by BP0360 or BP2157. KEGG R05237.
- cis-3-Chloro-2-propene-1-ol + NAD+ ⇌ H+ + NADH + cis-3-Chloroallyl aldehyde in the C 00001. R05234 (cis-3-Chloro-2-propene-1-ol+NAD+<=>cis-3-Chloroallylaldehyde+NADH+H+), encoded by BP2820 or BP2601. KEGG R05234.
- H2O + cis-3-Chloroallyl aldehyde ⇌ 2 H+ + cis-3-Chloroacrylic acid in the C 00001. R05238 (cis-3-Chloroallylaldehyde+H2O<=>cis-3-Chloroacrylicacid+2H+), encoded by BP0360 or BP2157. KEGG R05238.
- 2-Phosphoglycolate + H2O ⇌ Glycolate + Orthophosphate in the C 00001. R01334 (2-Phosphoglycolate+H2O<=>Glycolate+Orthophosphate), encoded by BP0941 or BP0549 or BP3265. KEGG R01334.
- ATP + AMP ⇌ 2 ADP in the C 00001. R00127 (ATP+AMP<=>2ADP), encoded by BP2769. KEGG R00127.
- (8S)-3'',8-Cyclo-7,8-dihydroguanosine 5''-triphosphate + H2O ⇌ Precursor Z + Diphosphate in the C 00001. R11372 ((8S)-3',8-Cyclo-7,8-dihydroguanosine5'-triphosphate+H2O<=>PrecursorZ+Diphosphate), encoded by BP2711. KEGG R11372.
- 3-Deoxy-D-manno-octulosonate 8-phosphate + H2O ⇌ 3-Deoxy-D-manno-octulosonate + Orthophosphate in the C 00001. R03350 (3-Deoxy-D-manno-octulosonate8-phosphate+H2O<=>3-Deoxy-D-manno-octulosonate+Orthophosphate), encoded by BP0700. KEGG R03350.
- Dephospho-CoA + ATP ⇌ CoA + ADP in the C 00001. R00130 (ATP+Dephospho-CoA<=>ADP+CoA), encoded by BP3817. KEGG R00130.
- (S)-2,3,4,5-Tetrahydropyridine-2-carboxylate + H2O ⇌ L-2-Aminoadipate 6-semialdehyde in the C 00001. R02317 ((S)-2,3,4,5-Tetrahydropyridine-2-carboxylate+H2O<=>L-2-Aminoadipate6-semialdehyde), no gene assigned. KEGG R02317.
- NADPH + NAD+ ⇌ NADP+ + NADH in the C 00001. R00112 (NADPH+NAD+<=>NADP++NADH), encoded by BP2897. KEGG R00112.
- L-Aspartate + NADP+ ⇌ Iminoaspartate + NADPH + H+ in the C 00001. R07407 (L-Aspartate+NADP+<=>Iminoaspartate+NADPH+H+), encoded by BP1922 or BP0567. KEGG R07407.
- L-Aspartate + NAD+ ⇌ Iminoaspartate + H+ + NADH in the C 00001. R07410 (L-Aspartate+NAD+<=>Iminoaspartate+NADH+H+), encoded by BP1922 or BP0567. KEGG R07410.
- (25R)-3alpha,7alpha-Dihydroxy-5beta-cholestanoyl-CoA ⇌ (25S)-3alpha,7alpha-Dihydroxy-5beta-cholestanoyl-CoA in the C 00001. R08739 ((25R)-3alpha,7alpha-Dihydroxy-5beta-cholestanoyl-CoA<=>(25S)-3alpha,7alpha-Dihydroxy-5beta-cholestanoyl-CoA), encoded by BP2096. KEGG R08739.
- Androstenedione + Acceptor ⇌ Androsta-1,4-diene-3,17-dione + Reduced acceptor in the C 00001. R09884 (Androstenedione+Acceptor<=>Androsta-1,4-diene-3,17-dione+Reducedacceptor), encoded by BP3500 or BP3504. KEGG R09884.
- 2-Methylpropanoyl-CoA + Acceptor ⇌ 2-Methylprop-2-enoyl-CoA + Reduced acceptor in the C 00001. R02661 (2-Methylpropanoyl-CoA+Acceptor<=>2-Methylprop-2-enoyl-CoA+Reducedacceptor), encoded by BP0640 or BP3308 or BP0421 or BP0653 or BP1445 or BP3191 or BP0964. KEGG R02661.
- (S)-2-Methylbutanoyl-CoA + Acceptor ⇌ 2-Methylbut-2-enoyl-CoA + Reduced acceptor in the C 00001. R03172 ((S)-2-Methylbutanoyl-CoA+Acceptor<=>2-Methylbut-2-enoyl-CoA+Reducedacceptor), encoded by BP3191 or BP0653 or BP1445 or BP0640 or BP0421 or BP3308 or BP0964. KEGG R03172.
- (2S,3S)-3-Hydroxy-2-methylbutanoyl-CoA ⇌ H2O + 2-Methylbut-2-enoyl-CoA in the C 00001. R04204 ((2S,3S)-3-Hydroxy-2-methylbutanoyl-CoA<=>2-Methylbut-2-enoyl-CoA+H2O), encoded by BP1781 or BP2550 or BP0635 or BP3305 or BP3317 or BP0662 or BP2093 or BP0669 or BP0534 or BP2677 or BP1782 or BP0145 or BP0417 or BP3198 or BP3304 or BP3844 or BP1808 or BP1536 or BP3277 or BP0627 or BP3219 or BP0029 or BP0309. KEGG R04204.
- 2-Methylprop-2-enoyl-CoA + H2O ⇌ (S)-3-Hydroxyisobutyryl-CoA in the C 00001. R04224 (2-Methylprop-2-enoyl-CoA+H2O<=>(S)-3-Hydroxyisobutyryl-CoA), encoded by BP2550 or BP1808 or BP0627 or BP3198 or BP3305 or BP0669 or BP3844 or BP1781 or BP3277 or BP1782 or BP0534 or BP3219 or BP2677 or BP3317 or BP0417 or BP0635 or BP1536 or BP0662 or BP3304 or BP0029 or BP0145 or BP0309 or BP2093. KEGG R04224.
- Oxygen + Homogentisate ⇌ 4-Maleylacetoacetate in the C 00001. R02519 (Homogentisate+Oxygen<=>4-Maleylacetoacetate), encoded by BP3134. KEGG R02519.
- H2O + Pimeloyl-[acyl-carrier protein] methyl ester ⇌ Pimeloyl-[acyl-carrier protein] + Methanol in the C 00001. R09725 (Pimeloyl-[acyl-carrierprotein]methylester+H2O<=>Pimeloyl-[acyl-carrierprotein]+Methanol), encoded by BP2163. KEGG R09725.
- 9alpha-Hydroxyandrosta-1,4-diene-3,17-dione ⇌ 3-Hydroxy-9,10-secoandrosta-1,3,5(10)-triene-9,17-dione in the C 00001. R09885 (9alpha-Hydroxyandrosta-1,4-diene-3,17-dione<=>3-Hydroxy-9,10-secoandrosta-1,3,5(10)-triene-9,17-dione), no gene assigned. KEGG R09885.
- D-Mannose 6-phosphate ⇌ D-Mannose 1-phosphate in the C 00001. R01818 (D-Mannose6-phosphate<=>D-Mannose1-phosphate), encoded by BP3141 or BP1970. KEGG R01818.
- H2O + dGMP ⇌ Orthophosphate + Deoxyguanosine in the C 00001. R01968 (dGMP+H2O<=>Deoxyguanosine+Orthophosphate), encoded by BP0382. KEGG R01968.
- ATP + Molybdopterin ⇌ Diphosphate + Adenylated molybdopterin in the C 00001. R09726 (ATP+Molybdopterin<=>Diphosphate+Adenylatedmolybdopterin), encoded by BP1015. KEGG R09726.
- Molybdate + Adenylated molybdopterin ⇌ Molybdoenzyme molybdenum cofactor + AMP + H2O in the C 00001. R09735 (Adenylatedmolybdopterin+Molybdate<=>Molybdoenzymemolybdenumcofactor+AMP+H2O), encoded by BP1465 or BP2707. KEGG R09735.
- Molybdoenzyme molybdenum cofactor + GTP ⇌ Guanylyl molybdenum cofactor + Diphosphate in the C 00001. R11581 (Molybdoenzymemolybdenumcofactor+GTP<=>Guanylylmolybdenumcofactor+Diphosphate), encoded by BP1466. KEGG R11581.
- 3,4-Dihydroxy-L-phenylalanine + L-Dopachrome ⇌ 2-Carboxy-2,3-dihydro-5,6-dihydroxyindole + Dopaquinone in the C 00001. R03672 (L-Dopachrome+3,4-Dihydroxy-L-phenylalanine<=>2-Carboxy-2,3-dihydro-5,6-dihydroxyindole+Dopaquinone), no gene assigned. KEGG R03672.
- Dopaquinone ⇌ 2-Carboxy-2,3-dihydro-5,6-dihydroxyindole in the C 00001. R02962 (Dopaquinone<=>2-Carboxy-2,3-dihydro-5,6-dihydroxyindole), no gene assigned. KEGG R02962.
- L-Dopachrome ⇌ CO2 + 5,6-Dihydroxyindole in the C 00001. R03674 (L-Dopachrome<=>5,6-Dihydroxyindole+CO2), no gene assigned. KEGG R03674.
- H2O + GTP ⇌ Formamidopyrimidine nucleoside triphosphate in the C 00001. R00428 (GTP+H2O<=>Formamidopyrimidinenucleosidetriphosphate), encoded by BP2797 or BP0279. KEGG R00428.
- ATP + D-Glycerate ⇌ ADP + 3-Phospho-D-glycerate in the C 00001. R01514 (ATP+D-Glycerate<=>ADP+3-Phospho-D-glycerate), encoded by BP3332. KEGG R01514.
- 2,3-Bisphospho-D-glycerate + Protein histidine ⇌ 3-Phospho-D-glycerate + Protein N(tau)-phospho-L-histidine in the C 00001. R01516 (2,3-Bisphospho-D-glycerate+Proteinhistidine<=>3-Phospho-D-glycerate+ProteinN(tau)-phospho-L-histidine), encoded by BP0607. KEGG R01516.
- 2-Phospho-D-glycerate ⇌ 3-Phospho-D-glycerate in the C 00001. R01518 (2-Phospho-D-glycerate<=>3-Phospho-D-glycerate), encoded by BP0607. KEGG R01518.
- NADP+ + 5-Amino-6-(5''-phospho-D-ribitylamino)uracil ⇌ NADPH + H+ + 5-Amino-6-(5''-phosphoribosylamino)uracil in the C 00001. R03458 (5-Amino-6-(5'-phospho-D-ribitylamino)uracil+NADP+<=>5-Amino-6-(5'-phosphoribosylamino)uracil+NADPH+H+), encoded by BP2948. KEGG R03458.
- H2O + 2,5-Diamino-6-(5-phospho-D-ribosylamino)pyrimidin-4(3H)-one ⇌ Ammonia + 5-Amino-6-(5''-phosphoribosylamino)uracil in the C 00001. R03459 (2,5-Diamino-6-(5-phospho-D-ribosylamino)pyrimidin-4(3H)-one+H2O<=>5-Amino-6-(5'-phosphoribosylamino)uracil+Ammonia), encoded by BP2948. KEGG R03459.
- NADP+ + D-Glycerate ⇌ NADPH + H+ + Hydroxypyruvate in the C 00001. R01392 (D-Glycerate+NADP+<=>Hydroxypyruvate+NADPH+H+), encoded by BP3543 or BP2304. KEGG R01392.
- H2O + (S)-Dihydroorotate ⇌ N-Carbamoyl-L-aspartate in the C 00001. R01993 ((S)-Dihydroorotate+H2O<=>N-Carbamoyl-L-aspartate), encoded by BP3035 or BP0322. KEGG R01993.
- L-Aspartate + Carbamoyl phosphate ⇌ Orthophosphate + N-Carbamoyl-L-aspartate in the C 00001. R01397 (Carbamoylphosphate+L-Aspartate<=>Orthophosphate+N-Carbamoyl-L-aspartate), encoded by BP2562 or BP0321. KEGG R01397.
- H2O + 00378 ⇌ 00377 + N-Acetyl-D-glucosamine in the C 00001. R11316 (G13056+H2O<=>N-Acetyl-D-glucosamine+G10665), encoded by BP2080. KEGG R11316.
- H2O + 00380 ⇌ 00379 + N-Acetyl-D-glucosamine in the C 00001. R11317 (G05477+H2O<=>G10920+N-Acetyl-D-glucosamine), encoded by BP2080. KEGG R11317.
- 00538 + H2O ⇌ 00537 + N-Acetyl-D-glucosamine in the C 00001. R07809 (G13074+H2O<=>G01391+N-Acetyl-D-glucosamine), encoded by BP2080. KEGG R07809.
- 00835 + H2O ⇌ 00834 + N-Acetyl-D-glucosamine in the C 00001. R09323 (G13057+H2O<=>N-Acetyl-D-glucosamine+G13058), encoded by BP2080. KEGG R09323.
- H2O + Chitobiose ⇌ 2 N-Acetyl-D-glucosamine in the C 00001. R00022 (Chitobiose+H2O<=>2N-Acetyl-D-glucosamine), encoded by BP2080. KEGG R00022.
- H2O + 00606 ⇌ 00537 + N-Acetyl-D-glucosamine 6-sulfate in the C 00001. R07810 (G13073+H2O<=>G01391+N-Acetyl-D-glucosamine6-sulfate), encoded by BP2080. KEGG R07810.
- D-Glucuronolactone + NAD+ + 2 H2O ⇌ D-Glucarate + H+ + NADH in the C 00001. R02957 (D-Glucuronolactone+NAD++2H2O<=>D-Glucarate+NADH+H+), encoded by BP2157 or BP0360. KEGG R02957.
- Urea-1-carboxylate + H2O ⇌ 2 CO2 + 2 Ammonia in the C 00001. R00005 (Urea-1-carboxylate+H2O<=>2CO2+2Ammonia), encoded by BP0152 or BP0151. KEGG R00005.
- (2R,3S)-3-Isopropylmalate ⇌ 2-Isopropylmaleate + H2O in the C 00001. R04001 ((2R,3S)-3-Isopropylmalate<=>2-Isopropylmaleate+H2O), encoded by BP1482 or BP1481. KEGG R04001.
- alpha-Isopropylmalate ⇌ 2-Isopropylmaleate + H2O in the C 00001. R03968 (alpha-Isopropylmalate<=>2-Isopropylmaleate+H2O), encoded by BP1482 or BP1481. KEGG R03968.
- Maltodextrin ⇌ 1-alpha-D-[(1->4)-alpha-D-Glucosyl](n-1)-alpha-D-glucopyranoside in the C 00001. R01824 (Maltodextrin<=>1-alpha-D-[(1->4)-alpha-D-Glucosyl](n-1)-alpha-D-glucopyranoside), encoded by BP1323. KEGG R01824.
- Thiamin diphosphate + ADP ⇌ Thiamin triphosphate + AMP in the C 00001. R11319 (Thiamindiphosphate+ADP<=>Thiamintriphosphate+AMP), encoded by BP2769. KEGG R11319.
- 2 NADP+ + 7-Aminomethyl-7-carbaguanine ⇌ 2 NADPH + 2 H+ + 7-Cyano-7-carbaguanine in the C 00001. R07605 (7-Aminomethyl-7-carbaguanine+2NADP+<=>7-Cyano-7-carbaguanine+2NADPH+2H+), encoded by BP2084. KEGG R07605.
- ATP + Ammonia + 7-Carboxy-7-carbaguanine ⇌ ADP + Orthophosphate + H2O + 7-Cyano-7-carbaguanine in the C 00001. R09978 (7-Carboxy-7-carbaguanine+Ammonia+ATP<=>7-Cyano-7-carbaguanine+ADP+Orthophosphate+H2O), encoded by BP0214. KEGG R09978.
- Citrate ⇌ cis-Aconitate + H2O in the C 00001. R01325 (Citrate<=>cis-Aconitate+H2O), encoded by BP0647 or BP2014 or BP2021 or BP2369. KEGG R01325.
- Isocitrate ⇌ cis-Aconitate + H2O in the C 00001. R01900 (Isocitrate<=>cis-Aconitate+H2O), encoded by BP0647 or BP2021 or BP2369 or BP2014. KEGG R01900.
- 4-Hydroxybenzoate + CoA + ATP ⇌ 4-Hydroxybenzoyl-CoA + Diphosphate + AMP in the C 00001. R01300 (ATP+4-Hydroxybenzoate+CoA<=>AMP+Diphosphate+4-Hydroxybenzoyl-CoA), encoded by BP2870. KEGG R01300.
- Chloroacetaldehyde + NAD+ + H2O ⇌ Chloroacetic acid + H+ + NADH in the C 00001. R05286 (Chloroacetaldehyde+NAD++H2O<=>Chloroaceticacid+NADH+H+), encoded by BP0360 or BP2157. KEGG R05286.
- Citrate ⇌ Isocitrate in the C 00001. R01324 (Citrate<=>Isocitrate), encoded by BP2369 or BP0647 or BP2014 or BP2021. KEGG R01324.
- Isocitrate + NADP+ ⇌ NADPH + H+ + Oxalosuccinate in the C 00001. R01899 (Isocitrate+NADP+<=>Oxalosuccinate+NADPH+H+), encoded by BP2488. KEGG R01899.
- Sulfate + ATP ⇌ Adenylyl sulfate + Diphosphate in the C 00001. R00529 (ATP+Sulfate<=>Diphosphate+Adenylylsulfate), encoded by BP0970A. KEGG R00529.
- H2O + 1-(5-Phospho-D-ribosyl)-ATP ⇌ Phosphoribosyl-AMP + Diphosphate in the C 00001. R04035 (1-(5-Phospho-D-ribosyl)-ATP+H2O<=>Phosphoribosyl-AMP+Diphosphate), encoded by BP3775. KEGG R04035.
- Phosphoribosyl-AMP + H2O ⇌ 5-(5-Phospho-D-ribosylaminoformimino)-1-(5-phosphoribosyl)-imidazole-4-carboxamide in the C 00001. R04037 (Phosphoribosyl-AMP+H2O<=>5-(5-Phospho-D-ribosylaminoformimino)-1-(5-phosphoribosyl)-imidazole-4-carboxamide), encoded by BP3774. KEGG R04037.
- 5-(5-Phospho-D-ribosylaminoformimino)-1-(5-phosphoribosyl)-imidazole-4-carboxamide ⇌ N-(5''-Phospho-D-1''-ribulosylformimino)-5-amino-1-(5''''-phospho-D-ribosyl)-4-imidazolecarboxamide in the C 00001. R04640 (5-(5-Phospho-D-ribosylaminoformimino)-1-(5-phosphoribosyl)-imidazole-4-carboxamide<=>N-(5'-Phospho-D-1'-ribulosylformimino)-5-amino-1-(5''-phospho-D-ribosyl)-4-imidazolecarboxamide), encoded by BP3772. KEGG R04640.
- GM2 + H2O ⇌ GM3 + N-Acetyl-D-galactosamine in the C 00001. R06004 (GM2+H2O<=>GM3+N-Acetyl-D-galactosamine), encoded by BP2080. KEGG R06004.
- Globoside + H2O ⇌ Globotriaosylceramide + N-Acetyl-D-galactosamine in the C 00001. R05963 (H2O+Globoside<=>N-Acetyl-D-galactosamine+Globotriaosylceramide), encoded by BP2080. KEGG R05963.
- Dimethylallyl diphosphate + tRNA ⇌ tRNA containing 6-isopentenyladenosine + Diphosphate in the C 00001. R01122 (Dimethylallyldiphosphate+tRNA<=>Diphosphate+tRNAcontaining6-isopentenyladenosine), encoded by BP0243. KEGG R01122.
- (3R)-3-Hydroxybutanoyl-[acyl-carrier protein] ⇌ H2O + But-2-enoyl-[acyl-carrier protein] in the C 00001. R04428 ((3R)-3-Hydroxybutanoyl-[acyl-carrierprotein]<=>But-2-enoyl-[acyl-carrierprotein]+H2O), encoded by BP1430. KEGG R04428.
- NAD+ + Butyryl-[acp] ⇌ H+ + NADH + But-2-enoyl-[acyl-carrier protein] in the C 00001. R04429 (Butyryl-[acp]+NAD+<=>But-2-enoyl-[acyl-carrierprotein]+NADH+H+), encoded by BP3215. KEGG R04429.
- NADP+ + Hydroxyproline ⇌ NADPH + H+ + L-1-Pyrroline-3-hydroxy-5-carboxylate in the C 00001. R03293 (Hydroxyproline+NADP+<=>L-1-Pyrroline-3-hydroxy-5-carboxylate+NADPH+H+), encoded by BP1280. KEGG R03293.